One carbon pool by folate in Lactonifactor longoviformis
Subsystem of 341220.0 (lanl/friendlyNets), a genome-scale metabolic model of Lactonifactor longoviformis. It holds 10 reactions and 11 genes.
The model file names no subsystems; reactions are grouped by the subsystem or pathway that their identifiers have in BiGG, VMH, KEGG or MetaCyc, so a group may be only a fragment of its pathway.

1. 5-methyltetrahydrofolate:NADP+ oxidoreductase (rxn00910_c0), EC 1.5.1.20
   5-Methyltetrahydrofolate + NADP <=> 5-10-Methylenetetrahydrofolate + NADPH + H+  (cytosol)
   Genes: WP_072849481.1

2. 5,10-methylenetetrahydrofolate:NADP+ oxidoreductase (rxn00907_c0), EC 1.5.1.5
   NADP + 5-10-Methylenetetrahydrofolate <=> 5-10-Methenyltetrahydrofolate + NADPH  (cytosol)
   Genes: WP_072853470.1

3. 5,10-Methenyltetrahydrofolate 5-hydrolase(decyclizing) (rxn01211_c0), EC 3.5.4.9
   H2O + 5-10-Methenyltetrahydrofolate <=> H+ + 10-Formyltetrahydrofolate  (cytosol)
   Genes: WP_072853470.1

4. 5-Formiminotetrahydrofolate ammonia-lyase (cyclizing) (rxn01654_c0), EC 4.3.1.4
   NH3 + 5-10-Methenyltetrahydrofolate => 5-Formiminotetrahydrofolate + 2 H+  (cytosol)
   Genes: WP_072853469.1

5. rxn03005 (rxn03005_c0), EC 2.1.2.2
   N-Formyl-GAR + 2 H+ + Tetrahydrofolate <=> GAR + H2O + 5-10-Methenyltetrahydrofolate  (cytosol)
   Genes: WP_072854242.1

6. S-Aminomethyldihydrolipoylprotein:(6S)-tetrahydrofolate aminomethyltransferase (ammonia-forming) (rxn01652_c0), EC 2.1.2.10
   H2O + 5-10-Methenyltetrahydrofolate <=> H+ + 5-Formyltetrahydrofolate  (cytosol)
   Genes: WP_072848716.1 or WP_072854752.1

7. 5-Formyltetrahydrofolate cyclo-ligase (ADP-forming) (rxn01653_c0), EC 6.3.3.2
   5-Formyltetrahydrofolate + ATP => ADP + Phosphate + 5-10-Methenyltetrahydrofolate  (cytosol)
   Genes: WP_072852792.1

8. Formate:tetrahydrofolate ligase (ADP-forming) (rxn00690_c0), EC 6.3.4.3
   ATP + Formate + Tetrahydrofolate => ADP + Phosphate + 10-Formyltetrahydrofolate  (cytosol)
   Genes: WP_146048303.1 or WP_146048443.1

9. 5,6,7,8-Tetrahydrofolate:NADP+ oxidoreductase (rxn00686_c0), EC 1.5.1.3
   NADP + Tetrahydrofolate <=> NADPH + H+ + Dihydrofolate  (cytosol)
   Genes: WP_072849072.1 or WP_002322211.1

10. Dihydrofolate:NADP+ oxidoreductase (rxn01602_c0), EC 1.5.1.3
   Dihydrofolate + NADP <=> Folate + NADPH + H+  (cytosol)
   Genes: WP_072849072.1 or WP_002322211.1

Genes: WP_072849481.1, WP_072853470.1, WP_072853469.1, WP_072852792.1, WP_146048303.1, WP_146048443.1, WP_072854242.1, WP_072848716.1, WP_072854752.1, WP_072849072.1, WP_002322211.1